Sulfur cycle - Taylorella asinigenitalis MCE3
KEGG pathway tas01320
Organism: Taylorella asinigenitalis MCE3 (Prokaryotes > Bacteria > Betaproteobacteria > Taylorella)
Projected from a reference pathway through KEGG orthologs, so not all of it need apply to this organism.
Class: Pathway map

[Reactions]
  Thiosulfate => Tetrathionate. 2 Thiosulfate + 2 Ferricytochrome c <=> Tetrathionate + 2 Ferrocytochrome c (R00029, EC 1.8.2.2). Catalysed by thiosulfate dehydrogenase: TASI_1245, TASI_1429.
  Hydrogen sulfide => L-Cysteine. O-Acetyl-L-serine + Hydrogen sulfide <=> L-Cysteine + Acetate (R00897, EC 2.5.1.47). Catalysed by cysteine synthase: TASI_0710.

[Modules complete in this genome]
  Cysteine biosynthesis, serine => cysteine (M00021)
